Chloroalkane and chloroalkene degradation in Lactobacillus crispatus
Subsystem of Lactobacillus crispatus strain UMNLC24 (Tjmoutinho/Lactobacillus), a genome-scale metabolic model of Lactobacillus crispatus. It holds 3 reactions and 2 genes.
The model file names no subsystems; reactions are grouped by the subsystem or pathway that their identifiers have in BiGG, VMH, KEGG or MetaCyc, so a group may be only a fragment of its pathway.

1. trans-3-Chloro-2-propene-1-ol:NAD+ oxidoreductase, EC 1.1.1.1
   NAD + trans-3-Chloro-2-propene-1-ol <=> NADH + H+ + 3-Chloroallyl aldehyde  (cytosol)
   Genes: 47770__SBML_DOTWSBML_DOT__peg_._1751

2. cis-3-Chloro-2-propene-1-ol:NAD+ oxidoreductase, EC 1.1.1.1
   NAD + cis-3-Chloro-2-propene-1-ol <=> NADH + H+ + cis-3-Chloroallyl aldehyde  (cytosol)
   Genes: 47770__SBML_DOTWSBML_DOT__peg_._1751

3. dichloromethane chloride-lyase (adding H2O; chloride-hydrolysing; formaldehyde-forming), EC 4.5.1.3
   H2O + Dichloromethane <=> Formaldehyde + 2 H+ + 2 Cl-  (cytosol)
   Genes: 47770__SBML_DOTWSBML_DOT__peg_._914